One subsystem of 978 (emmaatlls/git_repository_emma), a genome-scale metabolic model of an organism or community that the file does not name: 21 reactions and 48 genes.
The model file names no subsystems; reactions are grouped by the subsystem or pathway that their identifiers have in BiGG, VMH, KEGG or MetaCyc, so a group may be only a fragment of its pathway.

1. CYO1b
   2 Ferrocytochrome c C42H53FeN8O6S2 + 0.5 O2 => 2 Ferricytochrome c C42H52FeN8O6S2 + H2O  (cytosol)
   Genes: JMOCGI_00291 and JMOCGI_04535 and JMOCGI_04536 and JMOCGI_04544

2. Cytochrome oxidase bd (ubiquinol-8: 2 protons)
   2 H+ [cytosol] + 0.5 O2 [cytosol] + Ubiquinol-8 [cytosol] => H2O [cytosol] + 2 H+ [extracellular space] + Ubiquinone-8 [cytosol]
   Genes: JMOCGI_01391 or JMOCGI_01955 or (JMOCGI_01391 and JMOCGI_01392)

3. Cytochrome oxidase bd (ubiquinol-8: 2 protons) (periplasm)
   2 H+ [cytosol] + 0.5 O2 [cytosol] + Ubiquinol-8 [cytosol] => H2O [cytosol] + 2 H+ [periplasm] + Ubiquinone-8 [cytosol]
   Genes: JMOCGI_01954 and JMOCGI_01955

4. Glycerol-3-phosphate dehydrogenase (ubiquinone-8)
   Glycerol 3-phosphate + Ubiquinone-8 => Dihydroxyacetone phosphate + Ubiquinol-8  (cytosol)
   Genes: JMOCGI_02504 or JMOCGI_04418

5. Glucose dehydrogenase (ubiquinone-8 as acceptor) (periplasm)
   D-Glucose [periplasm] + H2O [periplasm] + Ubiquinone-8 [cytosol] => D-Gluconate [periplasm] + H+ [periplasm] + Ubiquinol-8 [cytosol]
   Genes: JMOCGI_04239

6. D-lactate dehydrogenase
   D-Lactate + Ubiquinone-8 => Pyruvate + Ubiquinol-8  (cytosol)
   Genes: JMOCGI_03531

7. Pyruvate oxidase
   H2O + Pyruvate + Ubiquinone-8 => Acetate + CO2 + Ubiquinol-8  (cytosol)
   Genes: JMOCGI_00881

8. L-Lactate dehydrogenase (ubiquinone), EC 1.1.2.3
   L-Lactate + Ubiquinone-8 => Pyruvate + Ubiquinol-8  (cytosol)
   Genes: JMOCGI_01069 or (JMOCGI_02903 and JMOCGI_02904 and JMOCGI_02905)

9. NADH dehydrogenase (ubiquinone-8 )
   H+ + NADH + Ubiquinone-8 => NAD+ + Ubiquinol-8  (cytosol)
   Genes: JMOCGI_02090 or JMOCGI_04229

10. NADPH Quinone Reductase (Ubiquinone-8)
   H+ + NADPH + Ubiquinone-8 => NADP+ + Ubiquinol-8  (cytosol)
   Genes: JMOCGI_00415 or JMOCGI_02510

11. NAD transhydrogenase, EC 1.6.1.1, 1.6.1.2, 1.6.1.3
   NAD+ + NADPH => NADH + NADP+  (cytosol)
   Genes: JMOCGI_02870 and JMOCGI_02871 and JMOCGI_02872

12. Nitrite Reductase (NADH), EC 1.7.1.15, 1.7.1.4
   5 H+ + 3 NADH + Nitrite => 2 H2O + 3 NAD+ + Ammonium  (cytosol)
   Genes: JMOCGI_03047 or JMOCGI_03048 or JMOCGI_03049 or (JMOCGI_03048 and JMOCGI_03049)

13. Polyphosphate kinase
   ATP + Phosphate => ADP + Diphosphate  (cytosol)
   Genes: JMOCGI_00532

14. Polyphosphate kinase
   ATP + Diphosphate => ADP + Inorganic triphosphate  (cytosol)
   Genes: JMOCGI_00532 or JMOCGI_02066

15. Thioredoxin reductase (NADPH), EC 1.6.4.5, 1.8.1.9
   H+ + NADPH + Oxidized thioredoxin => NADP+ + Reduced thioredoxin  (cytosol)
   Genes: JMOCGI_01672 or JMOCGI_02535 or JMOCGI_02619 or JMOCGI_03920 or JMOCGI_04876

16. Cytochrome oxidase bd (menaquinol-8: 2 protons) (periplasm)
   2 H+ [cytosol] + Menaquinol 8 [cytosol] + 0.5 O2 [cytosol] => H2O [cytosol] + 2 H+ [periplasm] + Menaquinone 8 [cytosol]
   Genes: JMOCGI_01391 and JMOCGI_01392

17. L-Lactate dehydrogenase (menaquinone), EC 1.1.2.3
   L-Lactate + Menaquinone 8 => Menaquinol 8 + Pyruvate  (cytosol)
   Genes: JMOCGI_02903 and JMOCGI_02904 and JMOCGI_02905

18. NADH dehydrogenase (menaquinone-8 & 0 protons)
   H+ + Menaquinone 8 + NADH => Menaquinol 8 + NAD+  (cytosol)
   Genes: JMOCGI_04229 or (JMOCGI_03403 and JMOCGI_03404 and JMOCGI_03405 and JMOCGI_03406 and JMOCGI_03407 and JMOCGI_03408 and JMOCGI_03409 and JMOCGI_03410 and JMOCGI_03411 and JMOCGI_03412 and JMOCGI_03413 and JMOCGI_03414 and JMOCGI_03415 and JMOCGI_03416)

19. NADPH Quinone Reductase (Menaquinone-8)
   H+ + Menaquinone 8 + NADPH => Menaquinol 8 + NADP+  (cytosol)
   Genes: JMOCGI_04229

20. Dimethyl sulfoxide reductase (Demethylmenaquinol 8) (periplasm)
   2-Demethylmenaquinol 8 [cytosol] + Dimethyl sulfoxide [periplasm] => 2-Demethylmenaquinone 8 [cytosol] + Dimethyl sulfide [periplasm] + H2O [periplasm]

21. NADH dehydrogenase (demethylmenaquinone-8 & 0 protons)
   2-Demethylmenaquinone 8 + H+ + NADH => 2-Demethylmenaquinol 8 + NAD+  (cytosol)
   Genes: JMOCGI_04229 or (JMOCGI_03403 and JMOCGI_03404 and JMOCGI_03405 and JMOCGI_03406 and JMOCGI_03407 and JMOCGI_03408 and JMOCGI_03409 and JMOCGI_03410 and JMOCGI_03411 and JMOCGI_03412 and JMOCGI_03413 and JMOCGI_03414 and JMOCGI_03415 and JMOCGI_03416)

Genes: JMOCGI_00291, JMOCGI_04535, JMOCGI_04536, JMOCGI_04544, JMOCGI_01391, JMOCGI_01955, JMOCGI_01392, JMOCGI_01954, JMOCGI_02504, JMOCGI_04418, JMOCGI_04239, JMOCGI_03531, JMOCGI_01069, JMOCGI_02903, JMOCGI_02904, JMOCGI_02905, JMOCGI_04229, JMOCGI_03403, JMOCGI_03404, JMOCGI_03405, JMOCGI_03406, JMOCGI_03407, JMOCGI_03408, JMOCGI_03409, JMOCGI_03410, JMOCGI_03411, JMOCGI_03412, JMOCGI_03413, JMOCGI_03414, JMOCGI_03415, JMOCGI_03416, JMOCGI_02090, JMOCGI_00415, JMOCGI_02510, JMOCGI_02870, JMOCGI_02871, JMOCGI_02872, JMOCGI_03047, JMOCGI_03048, JMOCGI_03049, JMOCGI_00881, JMOCGI_00532, JMOCGI_02066, JMOCGI_01672, JMOCGI_02535, JMOCGI_02619, JMOCGI_03920, JMOCGI_04876

Subsystem: Oxidative Phosphorylation